One subsystem of AGORA2 Clostridium botulinum C str Eklund, a genome-scale metabolic model of Clostridium botulinum C str Eklund, version 2.01: 10 reactions and 15 genes.

reaction | equation | compartment | EC | gene rule | PMID
ATP:1D-Myo-Inositol-1, 3, 4, 6-Tetrakisphosphate 5-Phosphotransferase | ATP + myo-inositol 1,3,4,6-tetrakisphosphate(8-) -> ADP + H+ + myo-inositol 1,3,4,5,6-pentakisphosphate(10-) | cytosol | 2.7.1.140 | CBC_RS09260 | -
myo-Inositol-hexakisphosphate 6-phosphohydrolase | H2O + myo-inositol hexakisphosphate(12-) <-> myo-inositol 1,3,4,5,6-pentakisphosphate(10-) + phosphate | cytosol | - | CBC_RS10610 or CBC_RS05415 | -
inositol 2 dehydrogenase | myo-inositol + NAD+ -> 2-Inosose + H+ + NADH | cytosol | 1.1.1.18 | (CBC_RS10005 or CBC_RS05505 or WP_003365165.1) or WP_003365278.1 | -
2-Inosose dehydratase | 2-Inosose -> D-2,3-Diketo 4-deoxy-epi-inositol + H2O | cytosol | 4.2.1.44 | CBC_RS05510 | -
D-2,3-Diketo 4-deoxy-epi-inositol dehydratase | D-2,3-Diketo 4-deoxy-epi-inositol + H2O -> 2-deoxy-5-keto-D-gluconic acid + H+ | cytosol | 3.7.1 | CBC_RS05520 | -
5-deoxy-glucuronate isomerase (EC 5.3.1.-) | 5-Deoxy glucuronic acid <-> 2-deoxy-5-keto-D-gluconic acid | cytosol | 5.3.1.30 | WP_039283518.1 or CBC_RS05525 | -
2-Deoxy-5-Keto-D-gluconate kinase | ATP + 2-deoxy-5-keto-D-gluconic acid -> ADP + 6-phosphonato-5-dehydro-2-deoxy-D-gluconate(3-) + H+ | cytosol | 2.7.1.92 | (CBC_RS05525 or WP_039283518.1) and CBC_RS05530 | -
2-Deoxy-5-keto-D-gluconate 6-phosphate aldolase | 6-phosphonato-5-dehydro-2-deoxy-D-gluconate(3-) -> Dihydroxyacetone phosphate + 3-oxopropanoate | cytosol | 4.1.2.29 | CBC_RS05535 | -
D-2,3-Dikety 4-deoxy-epi-inisitol dehydratase | D-2,3-Diketo 4-deoxy-epi-inositol + H2O -> 5-Deoxy glucuronic acid + H+ | cytosol | 3.7.1.22 | CBC_RS05520 or CBC_RS02590 | -
ATP:1-phosphatidyl-1D-myo-inositol-4-phosphate 5-phosphotransferase | ATP + 1-phosphatidyl-1D-myo-inositol 4-phosphate(3-) <-> ADP + H+ + phosphatidylinositol 4,5-bisphosphate | cytosol | - | WP_003364530.1 | -

Subsystem: Inositol phosphate metabolism